Hpylori_iIT341.v1 (cnapy-org/metabolic-pathway-maps): LPS Biosynthesis
Organism: an organism or community that the file does not name
10 reactions.
The model file names no subsystems; reactions are grouped by the subsystem or pathway that their identifiers have in BiGG, VMH, KEGG or MetaCyc, so a group may be only a fragment of its pathway.

- (R)-3-Hydroxyoctadecanoyl-[acyl-carrier protein] + UDP-glucosamine → acyl carrier protein + UDP-2-hydroxyoctadecanoyl-D-glucosamine in the cytosol. u2gaat, no gene assigned.
- R-3-hydroxypalmitoyl-[acyl-carrier protein] + UDP-N-acetyl-D-glucosamine ⇌ acyl carrier protein + UDP-3-O-(3-hydroxypalmetoyl)-N-acetylglucosamine in the cytosol. UDP-N-acetylglucosamine acyltransferase, no gene assigned.
- H2O + UDP-3-O-(3-hydroxypalmetoyl)-N-acetylglucosamine → Acetate + UDP-3-O(3-hydroxypalmetoyl)-D-glucosamine in the cytosol. UDP-3-O-acetylglucosamine deacetylase, no gene assigned.
- (R)-3-Hydroxyoctadecanoyl-[acyl-carrier protein] + UDP-3-O(3-hydroxypalmetoyl)-D-glucosamine → acyl carrier protein + H+ + UDP-2(3-hydroxyoctadecanoyl)-3(3-hydroxypalmetoyl)glucosamine in the cytosol. UDP-3-O-(3-hydroxypalmetoyl)glycosamine acyltransferase, no gene assigned.
- H2O + UDP-2(3-hydroxyoctadecanoyl)-3(3-hydroxypalmetoyl)glucosamine → 2 H+ + LipidX HP + UMP in the cytosol. UDP-sugar hydrolase, no gene assigned.
- LipidX HP + U2ga HP → 2 H+ + LipidA HP + UDP in the cytosol. lipidA_HP disaccaride synthase, no gene assigned.
- CMP-3-deoxy-D-manno-octulosonate + LipidA HP → CMP + H+ + KDO-lipid IV(A)_HP in the cytosol. moat_HP, no gene assigned.
- ADP-D-glycero-D-manno-heptose + ADP-L-glycero-D-manno-heptose + ADP-L-glycero-D-manno-heptose-7-phosphate + KDO-lipid IV(A)_HP + 2 UDPglucose + UDPgalactose → 3 ADP + Core lps hp + 3 UDP in the cytosol. Formation of lipidA and sugar core for Hpylori LPS, no gene assigned.
- ADP-D-glycero-D-manno-heptose + Core lps hp + 3 GDP-L-fucose + 2 UDP-N-acetyl-D-glucosamine + UDPglucose + 2 UDPgalactose → ADP + 3 GDP + Lipopolysacharide Hp specific + 5 UDP in the cytosol. Formation for LPS from Core oligosaccharide-Lipid A and O-chain, no gene assigned.
- Octadecanoyl-ACP (n-C18:0ACP) + UDP-2-hydroxyoctadecanoyl-D-glucosamine → acyl carrier protein + U2ga HP in the cytosol. u2gaat2, no gene assigned.